EMBL GEMs Alloiococcus otitis ATCC 51267: Membrane Metabolism
Organism: Alloiococcus otitis ATCC 51267
9 reactions.
The model file names no subsystems; reactions are grouped by the subsystem or pathway that their identifiers have in BiGG, VMH, KEGG or MetaCyc, so a group may be only a fragment of its pathway.

reaction | equation | compartment | EC | gene rule | PMID
FASm220 | 3 H+ + (S)-Methylmalonyl-CoA + 2 NADPH + Arachidic acid => CO2 + CoA + H2O + 2 NADP+ + Methyl behenic acid | cytosol | - | - | -
FASm240 | 3 H+ + (S)-Methylmalonyl-CoA + 2 NADPH + Methyl behenic acid => CO2 + CoA + H2O + 2 NADP+ + Dimethyl lignoceric acid | cytosol | - | - | -
FASm260 | 3 H+ + (S)-Methylmalonyl-CoA + 2 NADPH + Dimethyl lignoceric acid => CO2 + CoA + H2O + 2 NADP+ + Tri-methyl hexacosanoate | cytosol | - | - | -
FASm280 | 3 H+ + (S)-Methylmalonyl-CoA + 2 NADPH + Tri-methyl hexacosanoate => CO2 + CoA + H2O + 2 NADP+ + Tetra-methyl octacosanoate | cytosol | - | - | -
PDIMAS | 2 H+ + 2 Tetra-methyl octacosanoate + Phthiocerol A => 2 H2O + Phthiocerol dimycocerosate A (Mtb) | cytosol | - | - | -
PREPTHS | 14 H+ + 2 Malonyl-CoA + 2 (S)-Methylmalonyl-CoA + 10 NADPH + Eicosanoyl-ACP (n-C20:0) => 2 CO2 + 4 CoA + 5 H2O + 10 NADP+ + Phthiocerol precursor bound ACP | cytosol | - | - | -
PREPHACPH | H2O + Phthiocerol precursor bound ACP => Acyl carrier protein + H+ + Phthiocerol precursor | cytosol | - | - | -
PHTHDLS | H+ + Phthiocerol precursor => CO2 + Phthiodolone | cytosol | - | - | -
PHTHS | S-Adenosyl-L-methionine + NADPH + Phthiodolone => S-Adenosyl-L-homocysteine + NADP+ + Phthiocerol A | cytosol | - | - | -